De Novo Triacylglycerol Biosynthesis TG(a-25:0/i-14:0/13:0) (PW165045)

Organism: Bos taurus
Category: Metabolic
Propagated by homology from PW040222

Reactions among these elements:
1. Dihydroxyacetone phosphate + NADH => Glycerol 3-phosphate + NAD; catalyst: Glycerol-3-phosphate dehydrogenase [NAD(+)], cytoplasmic (GPD1)
2. Anteisopentacosanoyl-CoA + Glycerol 3-phosphate => Coenzyme A + LysoPA(a-25:0/0:0); catalyst: Glycerol-3-phosphate acyltransferase (GNPAT)
3. LysoPA(a-25:0/0:0) + Isotetradecanoyl-CoA => Coenzyme A + PA(a-25:0/i-14:0); catalyst: 1-Acyl-sn-glycerol-3-phosphate acyltransferase (AGPAT1)
4. PA(a-25:0/i-14:0) + Water => DG(a-25:0/i-14:0/0:0) + Phosphate; catalyst: Phosphatidate phosphatase
5. DG(a-25:0/i-14:0/0:0) + Tridecanoyl-CoA => TG(a-25:0/i-14:0/13:0) + Coenzyme A; catalyst: Diacylglycerol O-acyltransferase

Proteins:
Glycerol-3-phosphate dehydrogenase [NAD(+)], cytoplasmic (GPD1, Q5EA88)

Metabolites:
Anteisopentacosanoyl-CoA; Coenzyme A; DG(a-25:0/i-14:0/0:0); Dihydroxyacetone phosphate; Glycerol 3-phosphate; Hydrogen Ion; Isotetradecanoyl-CoA; LysoPA(a-25:0/0:0); NAD; NADH; PA(a-25:0/i-14:0); Phosphate; TG(a-25:0/i-14:0/13:0); Tridecanoyl-CoA; Water

Summary:
A triglyceride (TG, triacylglycerol, TAG, or triacylglyceride) is an ester derived from glycerol and three fatty acids. Triglycerides are the main constituents of body fat in humans and other animals, as well as vegetable fat. They are also present in the blood to enable the bidirectional transference of adipose fat and blood glucose from the liver, and are a major component of human skin oils. (Wikipedia) De novo biosynthesis of triglycerides is also known as the phosphatidic acid pathway, and it is mainly associated with the liver and adipose tissue. All membrane-localized enzymes are coloured dark green in the image. First, dihydroxyacetone phosphate (or glycerone phosphate) from glycolysis is used by the cytosolic enzyme glycerol-3-phosphate dehydrogenase [NAD(+)] to synthesize sn-glycerol 3-phosphate. Second, the mitochondrial outer membrane enzyme glycerol-3-phosphate acyltransferase esterifies an acyl-group to the sn-1 position of sn-glycerol 3-phosphate to form 1-acyl-sn-glycerol 3-phosphate (lysophosphatidic acid or LPA). The next three steps are localized to the endoplasmic reticulum membrane. The enzyme 1-acyl-sn-glycerol-3-phosphate acyltransferase converts LPA into phosphatidic acid (1,2-diacyl-sn-glycerol 3-phosphate) by esterifying an acyl-group to the sn-2 position of the glycerol backbone. Next, magnesium-dependent phosphatidate phosphatase catalyzes the conversion of phosphatidic acid into diacylglycerol. Last, the enzyme diacylglycerol O-acyltransferase synthesizes triacylglycerol from diacylglycerol and a fatty acyl-CoA.